One subsystem of lane122s000602_bin.1.o (franciscozorrilla/soil_auxo), a genome-scale metabolic model of an organism or community that the file does not name: 8 reactions and 13 genes.
The model file names no subsystems; reactions are grouped by the subsystem or pathway that their identifiers have in BiGG, VMH, KEGG or MetaCyc, so a group may be only a fragment of its pathway.

1. D-serine dehydrogenase
   NADP+ + D-Serine <=> 2-Aminomalonate semialdehyde + H+ + NADPH  (cytosol)
   Genes: k141_544508_flag_1_multi_7_8425_len_12945_10

2. L-serine dehydrogenase, EC 1.1.1.276
   NADP+ + L-Serine <=> 2-Aminomalonate semialdehyde + H+ + NADPH  (cytosol)
   Genes: k141_544508_flag_1_multi_7_8425_len_12945_10

3. Glycine hydroxymethyltransferase, reversible, EC 2.1.2.1
   L-Serine + 5,6,7,8-Tetrahydrofolate <=> Glycine + H2O + 5,10-Methylenetetrahydrofolate  (cytosol)
   Genes: k141_186660_flag_0_multi_6_9575_len_4381_4

4. Glycerate kinase, EC 2.7.1.165, 2.7.1.31
   ATP + (R)-Glycerate => D-Glycerate 2-phosphate + ADP + H+  (cytosol)
   Genes: k141_626389_flag_1_multi_7_0000_len_6233_12

5. Phosphoglycerate dehydrogenase, EC 1.1.1.95
   3-Phospho-D-glycerate + NAD+ => 3-Phosphohydroxypyruvate + H+ + NADH  (cytosol)
   Genes: k141_388658_flag_0_multi_4_0000_len_3187_1 or k141_393039_flag_1_multi_8_0000_len_7805_3 or k141_558227_flag_0_multi_6_0000_len_7474_7 or k141_772885_flag_0_multi_5_9638_len_15874_8

6. Sarcosine oxidase, EC 1.5.3.1
   H2O + O2 + Sarcosine => Formaldehyde + Glycine + Hydrogen peroxide  (cytosol)
   Genes: k141_348192_flag_1_multi_6_4796_len_16144_4 or k141_411440_flag_0_multi_4_8020_len_6384_4

7. L-serine deaminase, EC 4.3.1.15, 4.3.1.17, 4.3.1.19
   L-Serine => Ammonium + Pyruvate  (cytosol)
   Genes: k141_103262_flag_0_multi_7_7310_len_3784_4 or k141_173489_flag_0_multi_6_9804_len_7477_3 or k141_498278_flag_1_multi_6_8871_len_31696_27

8. L-threonine dehydrogenase, EC 1.1.1.103
   NAD+ + L-Threonine => L-2-Amino-3-oxobutanoate + H+ + NADH  (cytosol)
   Genes: k141_712539_flag_0_multi_7_3857_len_32154_20

Genes: k141_544508_flag_1_multi_7_8425_len_12945_10, k141_186660_flag_0_multi_6_9575_len_4381_4, k141_626389_flag_1_multi_7_0000_len_6233_12, k141_388658_flag_0_multi_4_0000_len_3187_1, k141_393039_flag_1_multi_8_0000_len_7805_3, k141_558227_flag_0_multi_6_0000_len_7474_7, k141_772885_flag_0_multi_5_9638_len_15874_8, k141_348192_flag_1_multi_6_4796_len_16144_4, k141_411440_flag_0_multi_4_8020_len_6384_4, k141_103262_flag_0_multi_7_7310_len_3784_4, k141_173489_flag_0_multi_6_9804_len_7477_3, k141_498278_flag_1_multi_6_8871_len_31696_27, k141_712539_flag_0_multi_7_3857_len_32154_20

Subsystem: Glycine and Serine Metabolism